lane122s000720_shovill (franciscozorrilla/soil_auxo): Reactions with no subsystem
Organism: an organism or community that the file does not name
3 reactions and 1 gene.

1. Flavodoxin reductase (NADPH) (FLDR), EC 1.19.1.1
   Flavodoxin (oxidized) - obsolete + H+ + NADPH → Flavodoxin (reduced) - obsolete + NADP+  (cytosol)
   Genes: contig00001_564
   KEGG R11485; MetaNetX MNXR99598

2. MTAM_1
   5-Formyltetrahydrofolate + H+ ⇌ H2O + 5,10-Methenyltetrahydrofolate  (cytosol)

3. Biomass reaction (Growth)
   0.000223 10-Formyltetrahydrofolate + 0.513689 L-Alanine + 0.000223 S-Adenosyl-L-methionine + 0.295792 L-Arginine + 0.241055 L-Asparagine + 0.241055 L-Aspartate + 54.1248 ATP + 0.005205 Calcium + 0.005205 Chloride + 0.000576 CoA + 0.0001 Co2+ + 0.133508 CTP + 0.000709 Copper + 0.09158 L-Cysteine + 0.026166 DATP + 0.027017 DCTP + 0.027017 DGTP + 0.026166 DTTP + 0.000223 FAD + 0.006715 Fe2+ + 0.007808 Iron (Fe3+) + 0.26316 L-Glutamine + 0.26316 L-Glutamate + 0.612638 Glycine + 0.215096 GTP + 48.6015 H2O + 0.094738 L-Histidine + 0.290529 L-Isoleucine + 0.195193 Potassium + 0.450531 L-Leucine + 0.343161 L-Lysine + 0.153686 L-Methionine + 0.008675 Magnesium + 0.000223 5,10-Methylenetetrahydrofolate + 0.000691 Manganese + 0.0001 Menaquinol 8 + 0.001831 NAD+ + 0.000447 NADP+ + 0.185265 L-Phenylalanine + 0.221055 L-Proline + 0.000223 Pyridoxal 5'-phosphate + 0.000223 Riboflavin C17H20N4O6 + 0.215792 L-Serine + 0.004338 Sulfate + 0.000223 5,6,7,8-Tetrahydrofolate + 0.000223 Thiamine diphosphate + 0.253687 L-Threonine + 0.056843 L-Tryptophan + 0.137896 L-Tyrosine + 0.1 Undecaprenyl-diphospho-N-acetylmuramoyl-(N-acetylglucosamine)-L-ala-D-glu-meso-2,6-diaminopimeloyl-D-ala-D-ala + 0.144104 UTP + 0.423162 L-Valine + 0.000341 Zinc → 53.95 ADP + 53.95 H+ + 53.9457 Phosphate + 0.773903 Diphosphate  (cytosol)